Lysine biosynthesis in Pseudomonas aeruginosa PAO1
Subsystem of iMO1086 (pauljensen/metdraw), a genome-scale metabolic model of Pseudomonas aeruginosa PAO1. It holds 10 reactions and 17 genes.

1. 4-Aminobutanoate:2-oxoglutarate aminotransferase
   4-Aminobutanoate + 2-Oxoglutarate <-> L-Glutamate + Succinate semialdehyde  (cytoplasm)
   Genes: PA0266

2. Cobalt-precorrin 3 + S-Adenosyl-L-methionine >=<Cobalt-precorrin 4 + S-Adenosyl-L-homocysteine
   S-Adenosyl-L-methionine + Cobalt-precorrin 3 <-> Cobalt-precorrin 4 + S-Adenosyl-L-homocysteine  (cytoplasm)
   Genes: cobJ [PA2903]

3. MurAc(oyl-L-Ala-D-gamma-Glu-L-Lys-D-Ala-D-Ala)-diphospho-undecaprenol + UDP-N-acetyl-D-glucosamine >=< Undecaprenyl-diphospho-N-acetylmuramoyl-(N-acetylglucosamine)-L-alanyl-gamma-D-glutamyl-L-lysyl-D-alanyl-D-alanine + UDP
   MurAc(oyl-L-Ala-D-gamma-Glu-L-Lys-D-Ala-D-Ala)-diphospho-undecaprenol + UDP-N-acetyl-D-glucosamine <-> UDP + Undecaprenyl-diphospho-N-acetylmuramoyl-(N-acetylglucosamine)-L-alanyl-gamma-D-glutamyl-L-lysyl-D-alanyl-D-alanine + H+  (cytoplasm)
   Genes: murG [PA4412]

4. L-Aspartic acid:oxygen oxidoreductase (deaminating)
   H2O + Oxygen + L-Aspartate -> Oxaloacetate + NH4+ + H2O2  (cytoplasm)
   Genes: nadB [PA0761]

5. Mg-protoporphyrin IX magnesium-lyase
   H2O + ATP + Protoporphyrin + Magnesium -> ADP + Magnesium protoporphyrin + Orthophosphate + H+  (cytoplasm)
   Genes: PA2942 and PA2941

6. L-lysine transport via ABC system
   L-Lysine [extracellular] + H2O [cytoplasm] + ATP [cytoplasm] -> ADP [cytoplasm] + L-Lysine [cytoplasm] + Orthophosphate [cytoplasm] + H+ [cytoplasm]
   Genes: aotP [PA0892] and (aotM [PA0890] or aotQ [PA0889]) and aotJ [PA0888]

7. Adenosylcobyric acid:(R)-1-aminopropan-2-yl phosphate ligase
   D-1-Aminopropan-2-ol O-phosphate + Adenosyl cobyrinate hexaamide + ATP -> ADP + Orthophosphate + Adenosyl cobinamide phosphate + 5 H+  (cytoplasm)
   Genes: cobD [PA1275] or cobC [PA1276]

8. Cob(I)yrinate a,c diamide + ATP >=<Adenosyl cobyrinate a,c diamide + Pyrophosphate + Orthophosphate
   Cob(I)yrinate a,c diamide + H2O + ATP -> Adenosyl cobyrinate a,c diamide + Pyrophosphate + Orthophosphate  (cytoplasm)
   Genes: cobO [PA1272]

9. Isochorismate pyruvate-hydrolase
   H2O + Isochorismate -> Pyruvate + 2,3-Dihydro-2,3-dihydroxybenzoate  (cytoplasm)
   Genes: phzD2 [PA1902] or phzD1 [PA4213]

10. ATP:sulfate adenylyltransferase
   Sulfate + H+ + ATP -> Pyrophosphate + Adenylylsulfate  (cytoplasm)
   Genes: cysD [PA4443] and cysN [PA4442]

Genes: PA0266, cobJ, murG, nadB, PA2942, PA2941, aotP, aotM, aotQ, aotJ, cobD, cobC, cobO, phzD2, phzD1, cysD, cysN